EMBL GEMs Shuttleworthia satelles DSM 14600: Starch and sucrose metabolism
Organism: Shuttleworthia satelles DSM 14600
4 reactions and 4 genes.
The model file names no subsystems; reactions are grouped by the subsystem or pathway that their identifiers have in BiGG, VMH, KEGG or MetaCyc, so a group may be only a fragment of its pathway.

reaction | equation | compartment | EC | gene rule | PMID
Beta-glucosidase | H2O + Cellobiose => 2 D-Glucose | cytosol | 3.2.1.74 | WP_006906899.1 | -
Beta-glucoside kinase | ATP + H2O + Cellobiose => ADP + D-Glucose 6-phosphate + D-Glucose + H+ | cytosol | - | WP_045000221.1 | -
Alpha glucosidase | H2O + Maltose => 2 D-Glucose | cytosol | 3.2.1.20 | WP_045000136.1 or WP_045001166.1 | -
Maltose phosphorylase | Maltose + Phosphate => D-Glucose + Beta D Glucose 1 phosphate | cytosol | 2.4.1.8 | - | -

Genes: WP_006906899.1, WP_045000221.1, WP_045000136.1, WP_045001166.1